Lysine metabolism in Shewanella oneidensis MR-1
Subsystem of sone (cdanielmachado/carveme), a genome-scale metabolic model of Shewanella oneidensis MR-1. It holds 6 reactions and 4 genes.
The model file names no subsystems; reactions are grouped by the subsystem or pathway that their identifiers have in BiGG, VMH, KEGG or MetaCyc, so a group may be only a fragment of its pathway.

1. Lysine oxygenase, EC 1.13.12.2
   L-Lysine + O2 -> CO2 + H+ + H2O + 5-Aminopentanamide  (cytosol)

2. APENTAMAH, EC 3.5.1.30
   H2O + 5-Aminopentanamide -> 5-Aminopentanoate + Ammonia  (cytosol)

3. 5-aminopentanoate:2-oxoglutarate aminotransferase, EC 2.6.1.48
   2-Oxoglutarate + 5-Aminopentanoate <-> L-Glutamate + 5-Oxopentanoate  (cytosol)
   Genes: SO1276

4. Glutarate-semialdehyde:NAD+ oxidoreductase, EC 1.2.1.20
   H2O + NAD+ + 5-Oxopentanoate -> 2 H+ + NADH + Glutarate  (cytosol)
   Genes: SO1275 or SO1648

5. Glutaryl-CoA synthetase, EC 6.2.1.6
   ATP + CoA + Glutarate -> ADP + Phosphate + Glutaryl-CoA  (cytosol)
   Genes: SO1933

6. Glutaryl-CoA dehydrogenase (citosol), EC 1.3.99.7
   FAD + H+ + Glutaryl-CoA -> Crotonoyl-CoA + CO2 + FADH2  (cytosol)

Genes: SO1276, SO1933, SO1275, SO1648